pcSecPichia (edkerk/pcSecYeastSpecies): Reactions with no subsystem (part 50 of 128)
Organism: Komagataella phaffii GS115
18061 reactions and 849 genes.

8328. PAS_FragB_0071_ERAD2B
   PAS_FragB_0071_misf → PAS_FragB_0071_misf_G1  (endoplasmic reticulum)

8329. PAS_FragB_0071_ER no real function3 (PAS_FragB_0071_ERAD3B)
   PAS_FragB_0071_misf_G1 → PAS_FragB_0071_misf_G2  (endoplasmic reticulum)

8330. PAS_FragB_0071_ER no real function4 (PAS_FragB_0071_ERAD4B)
   PAS_FragB_0071_misf_G2 → PAS_FragB_0071_misf_G3  (endoplasmic reticulum)

8331. PAS FragB 0071 GPImisfoldII (PAS_FragB_0071_ERAD5B)
   PAS_FragB_0071_misf_G3 → PAS_FragB_0071_misf_G4  (endoplasmic reticulum)

8332. PAS FragB 0071 sec Ubc6p Ubc7p Hrd1p Hrd3p Der1p complex (PAS_FragB_0071_ERADM_sec_Ubc6p_Ubc7p_Hrd1p_Hrd3p_Der1p_complex)
   PAS_FragB_0071_misf_G4 → PAS_FragB_0071_misf_G5  (endoplasmic reticulum)

8333. PAS_FragB_0071_ERADM2_sec_Ubc6p_Ubc7p_Doa10p_complex
   PAS_FragB_0071_misf_G4 → PAS_FragB_0071_misf_G5  (endoplasmic reticulum)

8334. PAS_FragB_0071_cycle_accumulation
   PAS_FragB_0071_misf → PAS_FragB_0071_misf2  (endoplasmic reticulum)

8335. PAS FragB 0071 cycle accumulation sec acc kar2p complex (PAS_FragB_0071_cycle_accumulation_sec_acc_Kar2p_complex)
   150 ATP + 150 H2O + PAS_FragB_0071_misf2 → 150 ADP + 150 Phosphate + 150 H+ + PAS_FragB_0071_misfolding_acc  (endoplasmic reticulum)

8336. PAS FragB 0071 ERAD sec Dsk2p Rad23p Uba1p complex (PAS_FragB_0071_ERAD7C_sec_Dsk2p_Rad23p_Uba1p_complex)
   PAS_FragB_0071_misf_G6 → PAS_FragB_0071_misfolding  (cytoplasm)

8337. PAS_FragB_0071_degradation_misfolding_c
   PAS_FragB_0071_misfolding → PAS_FragB_0071_subunit  (cytoplasm)

8338. r_PAS_FragB_0071_subunit_degradation
   737 H2O + 737 ATP + PAS_FragB_0071_subunit → 737 H+ + 737 Phosphate + 15 L-Glutamine + 30 L-Glutamate + 737 ADP + 11 L-Methionine + 55 L-Serine + 45 L-Alanine + 18 L-Aspartate + 35 Glycine + 24 L-Asparagine + 23 L-Arginine + 15 L-Tryptophan + 39 L-Phenylalanine + 16 L-Lysine + 17 L-Tyrosine + 33 L-Threonine + 5 L-Cysteine + 69 L-Leucine + 13 L-Histidine + 44 L-Valine + 19 L-Proline + 42 L-Isoleucine  (cytoplasm)

8339. PAS_FragB_0071_COPII_TransM_ERGL1B_sec_Sec12p_Sar1p_Sec23p_Sec24p_Bet1p_Bos1p_complex Pre budding complex forming for soluble proteins (PAS_FragB_0071_COPII_TransM_ERGL1B_sec_Sec12p_Sar1p_Sec23p_Sec24p_Bet1p_Bos1p_complex)
   H2O + GTP + PAS_FragB_0071 → Phosphate + H+ + GDP + PAS_FragB_0071_COP_coated  (endoplasmic reticulum)

8340. PAS_FragB_0071_COPII_TransM_ERGL1B_sec_Sec12p_Sar1p_Shl23p_Lst1p_Bet1p_Bos1p_complex Pre budding complex forming for soluble proteins (PAS_FragB_0071_COPII_TransM_ERGL1B_sec_Sec12p_Sar1p_Shl23p_Lst1p_Bet1p_Bos1p_complex)
   H2O + GTP + PAS_FragB_0071 → Phosphate + H+ + GDP + PAS_FragB_0071_COP_coated  (endoplasmic reticulum)

8341. PAS_FragB_0071 Mature (PAS_FragB_0071_Mature)
   PAS_FragB_0071 → PAS_FragB_0071_mature  (Golgi)

8342. PAS_chr1-1_0011_DSB_PDI_BIP_NEFS_complex Formation of folding complex with Kar2ATP and disulfide bond formation (PAS_chr1-1_0011_DSB_sec_BIP_NEFS_complex)
   13.175 ATP + 13.175 H2O + PAS_chr1-1_0011 → 13.175 ADP + 13.175 Phosphate + 13.175 H+ + PAS_chr1-1_0011_Kar2ATPcplx  (endoplasmic reticulum)

8343. PAS chr1-1 0011 DSB ERAD sec Dsk2p Rad23p Uba1p complex (PAS_chr1-1_0011_ERAD7C_sec_Dsk2p_Rad23p_Uba1p_complex)
   PAS_chr1-1_0011_DSB_misf_G6 → PAS_chr1-1_0011_misfolding  (cytoplasm)

8344. PAS_chr1-1_0011_degradation_misfolding_c
   PAS_chr1-1_0011_misfolding → PAS_chr1-1_0011_subunit  (cytoplasm)

8345. r_PAS_chr1-1_0011_subunit_degradation
   659 H2O + 659 ATP + PAS_chr1-1_0011_subunit → 659 H+ + 659 Phosphate + 27 L-Glutamine + 35 L-Glutamate + 659 ADP + 3 L-Methionine + 37 L-Serine + 16 L-Alanine + 42 L-Aspartate + 27 Glycine + 38 L-Asparagine + 14 L-Arginine + 7 L-Tryptophan + 25 L-Phenylalanine + 38 L-Lysine + 21 L-Tyrosine + 21 L-Threonine + 10 L-Cysteine + 58 L-Leucine + 10 L-Histidine + 29 L-Valine + 19 L-Proline + 31 L-Isoleucine  (cytoplasm)

8346. PAS_chr1-1_0011_DSB Mature (PAS_chr1-1_0011_Mature)
   PAS_chr1-1_0011_DSB → PAS_chr1-1_0011_DSB_mature  (Golgi)

8347. PAS chr1-1 0023 ERAD misfold sec Kar2p complex (PAS_chr1-1_0023_misfold_ERAD_sec_Kar2p_complex)
   2 ATP + 2 H2O + PAS_chr1-1_0023 → 2 ADP + 2 Phosphate + 2 H+ + PAS_chr1-1_0023_misf  (endoplasmic reticulum)

8348. PAS_chr1-1_0023_ERAD2B
   PAS_chr1-1_0023_misf → PAS_chr1-1_0023_misf_G1  (endoplasmic reticulum)

8349. PAS_chr1-1_0023_ER no real function3 (PAS_chr1-1_0023_ERAD3B)
   PAS_chr1-1_0023_misf_G1 → PAS_chr1-1_0023_misf_G2  (endoplasmic reticulum)

8350. PAS_chr1-1_0023_ER no real function4 (PAS_chr1-1_0023_ERAD4B)
   PAS_chr1-1_0023_misf_G2 → PAS_chr1-1_0023_misf_G3  (endoplasmic reticulum)

8351. PAS chr1-1 0023 GPImisfoldII (PAS_chr1-1_0023_ERAD5B)
   PAS_chr1-1_0023_misf_G3 → PAS_chr1-1_0023_misf_G4  (endoplasmic reticulum)

8352. PAS chr1-1 0023 sec Ubc6p Ubc7p Hrd1p Hrd3p Der1p complex (PAS_chr1-1_0023_ERADM_sec_Ubc6p_Ubc7p_Hrd1p_Hrd3p_Der1p_complex)
   PAS_chr1-1_0023_misf_G4 → PAS_chr1-1_0023_misf_G5  (endoplasmic reticulum)

8353. PAS_chr1-1_0023_ERADM2_sec_Ubc6p_Ubc7p_Doa10p_complex
   PAS_chr1-1_0023_misf_G4 → PAS_chr1-1_0023_misf_G5  (endoplasmic reticulum)

8354. PAS_chr1-1_0023_cycle_accumulation
   PAS_chr1-1_0023_misf → PAS_chr1-1_0023_misf2  (endoplasmic reticulum)

8355. PAS chr1-1 0023 cycle accumulation sec acc kar2p complex (PAS_chr1-1_0023_cycle_accumulation_sec_acc_Kar2p_complex)
   20 ATP + 20 H2O + PAS_chr1-1_0023_misf2 → 20 ADP + 20 Phosphate + 20 H+ + PAS_chr1-1_0023_misfolding_acc  (endoplasmic reticulum)

8356. PAS chr1-1 0023 ERAD sec Dsk2p Rad23p Uba1p complex (PAS_chr1-1_0023_ERAD7C_sec_Dsk2p_Rad23p_Uba1p_complex)
   PAS_chr1-1_0023_misf_G6 → PAS_chr1-1_0023_misfolding  (cytoplasm)

8357. PAS_chr1-1_0023_degradation_misfolding_c
   PAS_chr1-1_0023_misfolding → PAS_chr1-1_0023_subunit  (cytoplasm)

8358. r_PAS_chr1-1_0023_subunit_degradation
   55 H2O + 55 ATP + PAS_chr1-1_0023_subunit → 55 H+ + 55 Phosphate + L-Glutamine + L-Glutamate + 55 ADP + 3 L-Methionine + L-Serine + L-Alanine + 4 Glycine + 2 L-Arginine + L-Phenylalanine + 5 L-Lysine + 3 L-Tyrosine + L-Threonine + L-Cysteine + 4 L-Leucine + L-Histidine + 8 L-Valine + 2 L-Proline + 5 L-Isoleucine  (cytoplasm)

8359. PAS_chr1-1_0023_COPII_TransM_ERGL1B_sec_Sec12p_Sar1p_Sec23p_Sec24p_Bet1p_Bos1p_complex Pre budding complex forming for soluble proteins (PAS_chr1-1_0023_COPII_TransM_ERGL1B_sec_Sec12p_Sar1p_Sec23p_Sec24p_Bet1p_Bos1p_complex)
   H2O + GTP + PAS_chr1-1_0023 → Phosphate + H+ + GDP + PAS_chr1-1_0023_COP_coated  (endoplasmic reticulum)

8360. PAS_chr1-1_0023_COPII_TransM_ERGL1B_sec_Sec12p_Sar1p_Shl23p_Lst1p_Bet1p_Bos1p_complex Pre budding complex forming for soluble proteins (PAS_chr1-1_0023_COPII_TransM_ERGL1B_sec_Sec12p_Sar1p_Shl23p_Lst1p_Bet1p_Bos1p_complex)
   H2O + GTP + PAS_chr1-1_0023 → Phosphate + H+ + GDP + PAS_chr1-1_0023_COP_coated  (endoplasmic reticulum)

8361. PAS_chr1-1_0023 Mature (PAS_chr1-1_0023_Mature)
   PAS_chr1-1_0023 → PAS_chr1-1_0023_mature  (Golgi)

8362. PAS chr1-1 0035 ERAD misfold sec Kar2p complex (PAS_chr1-1_0035_misfold_ERAD_sec_Kar2p_complex)
   18 ATP + 18 H2O + PAS_chr1-1_0035 → 18 ADP + 18 Phosphate + 18 H+ + PAS_chr1-1_0035_misf  (endoplasmic reticulum)

8363. PAS_chr1-1_0035_ERAD2B
   PAS_chr1-1_0035_misf → PAS_chr1-1_0035_misf_G1  (endoplasmic reticulum)

8364. PAS_chr1-1_0035_ER no real function3 (PAS_chr1-1_0035_ERAD3B)
   PAS_chr1-1_0035_misf_G1 → PAS_chr1-1_0035_misf_G2  (endoplasmic reticulum)

8365. PAS_chr1-1_0035_ER no real function4 (PAS_chr1-1_0035_ERAD4B)
   PAS_chr1-1_0035_misf_G2 → PAS_chr1-1_0035_misf_G3  (endoplasmic reticulum)

8366. PAS chr1-1 0035 GPImisfoldII (PAS_chr1-1_0035_ERAD5B)
   PAS_chr1-1_0035_misf_G3 → PAS_chr1-1_0035_misf_G4  (endoplasmic reticulum)

8367. PAS_chr1-1_0035_Survaliancecplx formation of misfoled protein_Yos9p_Hrd3p_Hrd1p_Usa1p_Der1p (PAS_chr1-1_0035_ERADL_sec_Ubc6p_Ubc7p_Yos9p_Hrd1p_Hrd3p_Der1p_Usa1p_complex)
   PAS_chr1-1_0035_misf_G4 → PAS_chr1-1_0035_misf_G5  (endoplasmic reticulum)

8368. PAS_chr1-1_0035_cycle_accumulation
   PAS_chr1-1_0035_misf → PAS_chr1-1_0035_misf2  (endoplasmic reticulum)

8369. PAS chr1-1 0035 cycle accumulation sec acc kar2p complex (PAS_chr1-1_0035_cycle_accumulation_sec_acc_Kar2p_complex)
   180 ATP + 180 H2O + PAS_chr1-1_0035_misf2 → 180 ADP + 180 Phosphate + 180 H+ + PAS_chr1-1_0035_misfolding_acc  (endoplasmic reticulum)

8370. PAS chr1-1 0035 ERAD sec Dsk2p Rad23p Uba1p complex (PAS_chr1-1_0035_ERAD7C_sec_Dsk2p_Rad23p_Uba1p_complex)
   PAS_chr1-1_0035_misf_G6 → PAS_chr1-1_0035_misfolding  (cytoplasm)

8371. PAS_chr1-1_0035_degradation_misfolding_c
   PAS_chr1-1_0035_misfolding → PAS_chr1-1_0035_subunit  (cytoplasm)

8372. r_PAS_chr1-1_0035_subunit_degradation
   887 H2O + 887 ATP + PAS_chr1-1_0035_subunit → 887 H+ + 887 Phosphate + 42 L-Glutamine + 51 L-Glutamate + 887 ADP + 5 L-Methionine + 80 L-Serine + 31 L-Alanine + 33 L-Aspartate + 23 Glycine + 51 L-Asparagine + 33 L-Arginine + 2 L-Tryptophan + 27 L-Phenylalanine + 32 L-Lysine + 20 L-Tyrosine + 30 L-Threonine + 4 L-Cysteine + 67 L-Leucine + 19 L-Histidine + 48 L-Valine + 44 L-Proline + 42 L-Isoleucine  (cytoplasm)

8373. PAS_chr1-1_0035_s_COPII_normal_ERGL1A_sec_Sec12p_Sar1p_Sec23p_Sec24p_Erv29p_Bet1p_Bos1p_complex Pre budding complex forming for soluble proteins (PAS_chr1-1_0035_COPII_normal_ERGL1A_sec_Sec12p_Sar1p_Sec23p_Sec24p_Erv29p_Bet1p_Bos1p_complex)
   H2O + GTP + PAS_chr1-1_0035 → Phosphate + H+ + GDP + PAS_chr1-1_0035_COP_coated  (endoplasmic reticulum)

8374. PAS_chr1-1_0035_s_COPII_normal_ERGL1A_sec_Sec12p_Sar1p_Shl23p_Lst1p_Erv29p_Bet1p_Bos1p_complex Pre budding complex forming for soluble proteins (PAS_chr1-1_0035_COPII_normal_ERGL1A_sec_Sec12p_Sar1p_Shl23p_Lst1p_Erv29p_Bet1p_Bos1p_complex)
   H2O + GTP + PAS_chr1-1_0035 → Phosphate + H+ + GDP + PAS_chr1-1_0035_COP_coated  (endoplasmic reticulum)

8375. PAS_chr1-1_0035 Mature (PAS_chr1-1_0035_Mature)
   PAS_chr1-1_0035 → PAS_chr1-1_0035_mature  (Golgi)

8376. PAS_chr1-1_0084_degradation_misfolding_c
   PAS_chr1-1_0084_misfolding → PAS_chr1-1_0084_subunit  (cytoplasm)

8377. r_PAS_chr1-1_0084_subunit_degradation
   687 H2O + 687 ATP + PAS_chr1-1_0084_subunit → 687 H+ + 687 Phosphate + 29 L-Glutamine + 49 L-Glutamate + 687 ADP + 6 L-Methionine + 45 L-Serine + 21 L-Alanine + 35 L-Aspartate + 19 Glycine + 19 L-Asparagine + 19 L-Arginine + 6 L-Tryptophan + 34 L-Phenylalanine + 37 L-Lysine + 15 L-Tyrosine + 26 L-Threonine + 4 L-Cysteine + 55 L-Leucine + 14 L-Histidine + 26 L-Valine + 30 L-Proline + 41 L-Isoleucine  (cytoplasm)

8378. PAS chr1-1 0084 OG M1 GLOG Golgi O linked manosylation I sec KTR complex (PAS_chr1-1_0084_GLOG_Golgi_O_linked_manosylation_I_sec_KTR_complex)
   4 GDP-D-mannose + PAS_chr1-1_0084_OG_M1 → 4 GDP + PAS_chr1-1_0084_OG_M1_GOG_G1  (Golgi)

8379. PAS_chr1-1_0084_OG_M1_GOG_G1 Mature (PAS_chr1-1_0084_Mature)
   PAS_chr1-1_0084_OG_M1_GOG_G1 → PAS_chr1-1_0084_OG_M1_GOG_G1_mature  (Golgi)

8380. PAS_chr1-1_0123_degradation_misfolding_c
   PAS_chr1-1_0123_misfolding → PAS_chr1-1_0123_subunit  (cytoplasm)

8381. r_PAS_chr1-1_0123_subunit_degradation
   1229 H2O + 1229 ATP + PAS_chr1-1_0123_subunit → 1229 H+ + 1229 Phosphate + 19 L-Glutamine + 38 L-Glutamate + 1229 ADP + 16 L-Methionine + 74 L-Serine + 65 L-Alanine + 41 L-Aspartate + 79 Glycine + 29 L-Asparagine + 40 L-Arginine + 20 L-Tryptophan + 57 L-Phenylalanine + 33 L-Lysine + 43 L-Tyrosine + 57 L-Threonine + 8 L-Cysteine + 115 L-Leucine + 24 L-Histidine + 79 L-Valine + 44 L-Proline + 66 L-Isoleucine  (cytoplasm)

8382. PAS chr1-1 0123 OG M1 M8 GLNG Golgi N linked glycosylation I sec Och1p complex (PAS_chr1-1_0123_GLNG_Golgi_N_linked_glycosylation_I_sec_Och1p_complex)
   2 GDP-D-mannose + PAS_chr1-1_0123_OG_M1_M8 → 2 GDP + PAS_chr1-1_0123_OG_M1_M8_GNG_G1  (Golgi)

8383. PAS chr1-1 0123 OG M1 M8 GLNG Golgi N linked glycosylation II sec MPOLI complex (PAS_chr1-1_0123_GLNG_Golgi_N_linked_glycosylation_II_sec_MPOLI_complex)
   3.6 GDP-D-mannose + PAS_chr1-1_0123_OG_M1_M8_GNG_G1 → 3.6 GDP + PAS_chr1-1_0123_OG_M1_M8_GNG_G2  (Golgi)

8384. PAS chr1-1 0123 OG M1 M8 GLNG Golgi N linked glycosylation III sec MPoLII complex (PAS_chr1-1_0123_GLNG_Golgi_N_linked_glycosylation_III_sec_MPoLII_complex)
   12 GDP-D-mannose + PAS_chr1-1_0123_OG_M1_M8_GNG_G2 → 12 GDP + PAS_chr1-1_0123_OG_M1_M8_GNG_G3  (Golgi)

8385. PAS chr1-1 0123 OG M1 M8 GLNG Golgi N linked glycosylation II sec Mnn2pA complex (PAS_chr1-1_0123_GLNG_Golgi_N_linked_glycosylation_II_sec_Mnn2pA_complex)
   0.4 GDP-D-mannose + PAS_chr1-1_0123_OG_M1_M8_GNG_G3 → 0.4 GDP + PAS_chr1-1_0123_OG_M1_M8_GNG_G4  (Golgi)

8386. PAS chr1-1 0123 OG M1 M8 GNG G4 GLOG Golgi O linked manosylation I sec KTR complex (PAS_chr1-1_0123_GLOG_Golgi_O_linked_manosylation_I_sec_KTR_complex)
   2 GDP-D-mannose + PAS_chr1-1_0123_OG_M1_M8_GNG_G4 → 2 GDP + PAS_chr1-1_0123_OG_M1_M8_GNG_G4_GOG_G1  (Golgi)

8387. PAS_chr1-1_0123_OG_M1_M8_GNG_G4_GOG_G1 Mature (PAS_chr1-1_0123_Mature)
   PAS_chr1-1_0123_OG_M1_M8_GNG_G4_GOG_G1 → PAS_chr1-1_0123_OG_M1_M8_GNG_G4_GOG_G1_mature  (Golgi)

8388. PAS chr1-1 0123 OG M1 M8 GLNG Golgi N linked glycosylation II sec Mnn2pB complex (PAS_chr1-1_0123_GLNG_Golgi_N_linked_glycosylation_II_sec_Mnn2pB_complex)
   0.4 GDP-D-mannose + PAS_chr1-1_0123_OG_M1_M8_GNG_G3 → 0.4 GDP + PAS_chr1-1_0123_OG_M1_M8_GNG_G4  (Golgi)

8389. PAS chr1-1 0123 OG M1 M8 GLNG Golgi N linked glycosylation II sec Mnn2pC complex (PAS_chr1-1_0123_GLNG_Golgi_N_linked_glycosylation_II_sec_Mnn2pC_complex)
   0.4 GDP-D-mannose + PAS_chr1-1_0123_OG_M1_M8_GNG_G3 → 0.4 GDP + PAS_chr1-1_0123_OG_M1_M8_GNG_G4  (Golgi)

8390. PAS chr1-1 0237 ERAD misfold sec Kar2p complex (PAS_chr1-1_0237_misfold_ERAD_sec_Kar2p_complex)
   9 ATP + 9 H2O + PAS_chr1-1_0237 → 9 ADP + 9 Phosphate + 9 H+ + PAS_chr1-1_0237_misf  (endoplasmic reticulum)

8391. PAS_chr1-1_0237_ERAD2B
   PAS_chr1-1_0237_misf → PAS_chr1-1_0237_misf_G1  (endoplasmic reticulum)

8392. PAS_chr1-1_0237_ER no real function3 (PAS_chr1-1_0237_ERAD3B)
   PAS_chr1-1_0237_misf_G1 → PAS_chr1-1_0237_misf_G2  (endoplasmic reticulum)

8393. PAS_chr1-1_0237_ER no real function4 (PAS_chr1-1_0237_ERAD4B)
   PAS_chr1-1_0237_misf_G2 → PAS_chr1-1_0237_misf_G3  (endoplasmic reticulum)

8394. PAS chr1-1 0237 GPImisfoldII (PAS_chr1-1_0237_ERAD5B)
   PAS_chr1-1_0237_misf_G3 → PAS_chr1-1_0237_misf_G4  (endoplasmic reticulum)

8395. PAS_chr1-1_0237_Survaliancecplx formation of misfoled protein_Yos9p_Hrd3p_Hrd1p_Usa1p_Der1p (PAS_chr1-1_0237_ERADL_sec_Ubc6p_Ubc7p_Yos9p_Hrd1p_Hrd3p_Der1p_Usa1p_complex)
   PAS_chr1-1_0237_misf_G4 → PAS_chr1-1_0237_misf_G5  (endoplasmic reticulum)

8396. PAS_chr1-1_0237_cycle_accumulation
   PAS_chr1-1_0237_misf → PAS_chr1-1_0237_misf2  (endoplasmic reticulum)

8397. PAS chr1-1 0237 cycle accumulation sec acc kar2p complex (PAS_chr1-1_0237_cycle_accumulation_sec_acc_Kar2p_complex)
   90 ATP + 90 H2O + PAS_chr1-1_0237_misf2 → 90 ADP + 90 Phosphate + 90 H+ + PAS_chr1-1_0237_misfolding_acc  (endoplasmic reticulum)

8398. PAS chr1-1 0237 ERAD sec Dsk2p Rad23p Uba1p complex (PAS_chr1-1_0237_ERAD7C_sec_Dsk2p_Rad23p_Uba1p_complex)
   PAS_chr1-1_0237_misf_G6 → PAS_chr1-1_0237_misfolding  (cytoplasm)

8399. PAS_chr1-1_0237_degradation_misfolding_c
   PAS_chr1-1_0237_misfolding → PAS_chr1-1_0237_subunit  (cytoplasm)

8400. r_PAS_chr1-1_0237_subunit_degradation
   457 H2O + 457 ATP + PAS_chr1-1_0237_subunit → 457 H+ + 457 Phosphate + 13 L-Glutamine + 36 L-Glutamate + 457 ADP + 5 L-Methionine + 30 L-Serine + 16 L-Alanine + 23 L-Aspartate + 21 Glycine + 16 L-Asparagine + 12 L-Arginine + 2 L-Tryptophan + 17 L-Phenylalanine + 25 L-Lysine + 5 L-Tyrosine + 16 L-Threonine + 5 L-Cysteine + 43 L-Leucine + 9 L-Histidine + 19 L-Valine + 14 L-Proline + 26 L-Isoleucine  (cytoplasm)

8401. PAS_chr1-1_0237_s_COPII_normal_ERGL1A_sec_Sec12p_Sar1p_Sec23p_Sec24p_Erv29p_Bet1p_Bos1p_complex Pre budding complex forming for soluble proteins (PAS_chr1-1_0237_COPII_normal_ERGL1A_sec_Sec12p_Sar1p_Sec23p_Sec24p_Erv29p_Bet1p_Bos1p_complex)
   H2O + GTP + PAS_chr1-1_0237 → Phosphate + H+ + GDP + PAS_chr1-1_0237_COP_coated  (endoplasmic reticulum)

8402. PAS_chr1-1_0237_s_COPII_normal_ERGL1A_sec_Sec12p_Sar1p_Shl23p_Lst1p_Erv29p_Bet1p_Bos1p_complex Pre budding complex forming for soluble proteins (PAS_chr1-1_0237_COPII_normal_ERGL1A_sec_Sec12p_Sar1p_Shl23p_Lst1p_Erv29p_Bet1p_Bos1p_complex)
   H2O + GTP + PAS_chr1-1_0237 → Phosphate + H+ + GDP + PAS_chr1-1_0237_COP_coated  (endoplasmic reticulum)

8403. PAS_chr1-1_0237 Mature (PAS_chr1-1_0237_Mature)
   PAS_chr1-1_0237 → PAS_chr1-1_0237_mature  (Golgi)

8404. PAS_chr1-1_0237_mature_GLER3_final demand (PAS_chr1-1_0237_GLER3_Final_demand)
   PAS_chr1-1_0237_mature → PAS_chr1-1_0237_folding  (endoplasmic reticulum)

8405. PAS chr1-1 0437 GPI G6 ERAD sec Dsk2p Rad23p Uba1p complex (PAS_chr1-1_0437_ERAD7C_sec_Dsk2p_Rad23p_Uba1p_complex)
   PAS_chr1-1_0437_GPI_G6_misf_G6 → PAS_chr1-1_0437_misfolding  (cytoplasm)

8406. PAS_chr1-1_0437_degradation_misfolding_c
   PAS_chr1-1_0437_misfolding → PAS_chr1-1_0437_subunit  (cytoplasm)

8407. r_PAS_chr1-1_0437_subunit_degradation
   293 H2O + 293 ATP + PAS_chr1-1_0437_subunit → 293 H+ + 293 Phosphate + 10 L-Glutamine + 11 L-Glutamate + 293 ADP + 4 L-Methionine + 19 L-Serine + 14 L-Alanine + 15 L-Aspartate + 11 Glycine + 12 L-Asparagine + 6 L-Arginine + 4 L-Tryptophan + 13 L-Phenylalanine + 14 L-Lysine + 9 L-Tyrosine + 14 L-Threonine + 4 L-Cysteine + 17 L-Leucine + 6 L-Histidine + 10 L-Valine + 17 L-Proline + 17 L-Isoleucine  (cytoplasm)

8408. PAS_chr1-1_0437_GPI_G6 Mature (PAS_chr1-1_0437_Mature)
   PAS_chr1-1_0437_GPI_G6 → PAS_chr1-1_0437_GPI_G6_mature  (Golgi)

8409. PAS_chr1-1_0491_degradation_misfolding_c
   PAS_chr1-1_0491_misfolding → PAS_chr1-1_0491_subunit  (cytoplasm)

8410. r_PAS_chr1-1_0491_subunit_degradation
   153 H2O + 153 ATP + PAS_chr1-1_0491_subunit → 153 H+ + 153 Phosphate + 4 L-Glutamine + 3 L-Glutamate + 153 ADP + 3 L-Methionine + 12 L-Serine + 5 L-Alanine + 3 L-Aspartate + 5 Glycine + 6 L-Asparagine + 2 L-Arginine + 2 L-Tryptophan + 12 L-Phenylalanine + 9 L-Lysine + 5 L-Tyrosine + 8 L-Threonine + 2 L-Cysteine + 11 L-Leucine + 4 L-Histidine + 6 L-Valine + 7 L-Proline + 10 L-Isoleucine  (cytoplasm)

8411. PAS chr1-1 0491 OG M1 GLOG Golgi O linked manosylation I sec KTR complex (PAS_chr1-1_0491_GLOG_Golgi_O_linked_manosylation_I_sec_KTR_complex)
   2 GDP-D-mannose + PAS_chr1-1_0491_OG_M1 → 2 GDP + PAS_chr1-1_0491_OG_M1_GOG_G1  (Golgi)

8412. PAS_chr1-1_0491_OG_M1_GOG_G1 Mature (PAS_chr1-1_0491_Mature)
   PAS_chr1-1_0491_OG_M1_GOG_G1 → PAS_chr1-1_0491_OG_M1_GOG_G1_mature  (Golgi)

8413. PAS chr1-3 0080 ERAD misfold sec Kar2p complex (PAS_chr1-3_0080_misfold_ERAD_sec_Kar2p_complex)
   5 ATP + 5 H2O + PAS_chr1-3_0080 → 5 ADP + 5 Phosphate + 5 H+ + PAS_chr1-3_0080_misf  (endoplasmic reticulum)

8414. PAS_chr1-3_0080_ERAD2B
   PAS_chr1-3_0080_misf → PAS_chr1-3_0080_misf_G1  (endoplasmic reticulum)

8415. PAS_chr1-3_0080_ER no real function3 (PAS_chr1-3_0080_ERAD3B)
   PAS_chr1-3_0080_misf_G1 → PAS_chr1-3_0080_misf_G2  (endoplasmic reticulum)

8416. PAS_chr1-3_0080_ER no real function4 (PAS_chr1-3_0080_ERAD4B)
   PAS_chr1-3_0080_misf_G2 → PAS_chr1-3_0080_misf_G3  (endoplasmic reticulum)

8417. PAS chr1-3 0080 GPImisfoldII (PAS_chr1-3_0080_ERAD5B)
   PAS_chr1-3_0080_misf_G3 → PAS_chr1-3_0080_misf_G4  (endoplasmic reticulum)

8418. PAS_chr1-3_0080_Survaliancecplx formation of misfoled protein_Yos9p_Hrd3p_Hrd1p_Usa1p_Der1p (PAS_chr1-3_0080_ERADL_sec_Ubc6p_Ubc7p_Yos9p_Hrd1p_Hrd3p_Der1p_Usa1p_complex)
   PAS_chr1-3_0080_misf_G4 → PAS_chr1-3_0080_misf_G5  (endoplasmic reticulum)

8419. PAS_chr1-3_0080_cycle_accumulation
   PAS_chr1-3_0080_misf → PAS_chr1-3_0080_misf2  (endoplasmic reticulum)

8420. PAS chr1-3 0080 cycle accumulation sec acc kar2p complex (PAS_chr1-3_0080_cycle_accumulation_sec_acc_Kar2p_complex)
   50 ATP + 50 H2O + PAS_chr1-3_0080_misf2 → 50 ADP + 50 Phosphate + 50 H+ + PAS_chr1-3_0080_misfolding_acc  (endoplasmic reticulum)

8421. PAS chr1-3 0080 ERAD sec Dsk2p Rad23p Uba1p complex (PAS_chr1-3_0080_ERAD7C_sec_Dsk2p_Rad23p_Uba1p_complex)
   PAS_chr1-3_0080_misf_G6 → PAS_chr1-3_0080_misfolding  (cytoplasm)

8422. PAS_chr1-3_0080_degradation_misfolding_c
   PAS_chr1-3_0080_misfolding → PAS_chr1-3_0080_subunit  (cytoplasm)

8423. r_PAS_chr1-3_0080_subunit_degradation
   247 H2O + 247 ATP + PAS_chr1-3_0080_subunit → 247 H+ + 247 Phosphate + 5 L-Glutamine + 16 L-Glutamate + 247 ADP + 5 L-Methionine + 9 L-Serine + 8 L-Alanine + 14 L-Aspartate + 11 Glycine + 15 L-Asparagine + 6 L-Arginine + L-Tryptophan + 10 L-Phenylalanine + 18 L-Lysine + 7 L-Tyrosine + 9 L-Threonine + 2 L-Cysteine + 21 L-Leucine + 15 L-Valine + 6 L-Proline + 13 L-Isoleucine  (cytoplasm)

8424. PAS_chr1-3_0080_s_COPII_normal_ERGL1A_sec_Sec12p_Sar1p_Sec23p_Sec24p_Erv29p_Bet1p_Bos1p_complex Pre budding complex forming for soluble proteins (PAS_chr1-3_0080_COPII_normal_ERGL1A_sec_Sec12p_Sar1p_Sec23p_Sec24p_Erv29p_Bet1p_Bos1p_complex)
   H2O + GTP + PAS_chr1-3_0080 → Phosphate + H+ + GDP + PAS_chr1-3_0080_COP_coated  (endoplasmic reticulum)

8425. PAS_chr1-3_0080_s_COPII_normal_ERGL1A_sec_Sec12p_Sar1p_Shl23p_Lst1p_Erv29p_Bet1p_Bos1p_complex Pre budding complex forming for soluble proteins (PAS_chr1-3_0080_COPII_normal_ERGL1A_sec_Sec12p_Sar1p_Shl23p_Lst1p_Erv29p_Bet1p_Bos1p_complex)
   H2O + GTP + PAS_chr1-3_0080 → Phosphate + H+ + GDP + PAS_chr1-3_0080_COP_coated  (endoplasmic reticulum)

8426. PAS_chr1-3_0080 Mature (PAS_chr1-3_0080_Mature)
   PAS_chr1-3_0080 → PAS_chr1-3_0080_mature  (Golgi)

8427. PAS chr1-3 0080 mature transportFromGolgiToOthercompartment (PAS_chr1-3_0080_transportFromGolgiToOthercompartment)
   PAS_chr1-3_0080_mature → PAS_chr1-3_0080_folding  (Golgi)

8428. PAS_chr1-3_0091_degradation_misfolding_c
   PAS_chr1-3_0091_misfolding → PAS_chr1-3_0091_subunit  (cytoplasm)

8429. r_PAS_chr1-3_0091_subunit_degradation
   310 H2O + 310 ATP + PAS_chr1-3_0091_subunit → 310 H+ + 310 Phosphate + 9 L-Glutamine + 17 L-Glutamate + 310 ADP + 6 L-Methionine + 20 L-Serine + 13 L-Alanine + 12 L-Aspartate + 13 Glycine + 20 L-Asparagine + 14 L-Arginine + 2 L-Tryptophan + 14 L-Phenylalanine + 10 L-Lysine + 8 L-Tyrosine + 14 L-Threonine + 3 L-Cysteine + 21 L-Leucine + 5 L-Histidine + 13 L-Valine + 8 L-Proline + 18 L-Isoleucine  (cytoplasm)

8430. PAS chr1-3 0091 M8 GLNG Golgi N linked glycosylation I sec Och1p complex (PAS_chr1-3_0091_GLNG_Golgi_N_linked_glycosylation_I_sec_Och1p_complex)
   2 GDP-D-mannose + PAS_chr1-3_0091_M8 → 2 GDP + PAS_chr1-3_0091_M8_GNG_G1  (Golgi)

8431. PAS chr1-3 0091 M8 GLNG Golgi N linked glycosylation II sec MPOLI complex (PAS_chr1-3_0091_GLNG_Golgi_N_linked_glycosylation_II_sec_MPOLI_complex)
   3.6 GDP-D-mannose + PAS_chr1-3_0091_M8_GNG_G1 → 3.6 GDP + PAS_chr1-3_0091_M8_GNG_G2  (Golgi)

8432. PAS chr1-3 0091 M8 GLNG Golgi N linked glycosylation III sec MPoLII complex (PAS_chr1-3_0091_GLNG_Golgi_N_linked_glycosylation_III_sec_MPoLII_complex)
   12 GDP-D-mannose + PAS_chr1-3_0091_M8_GNG_G2 → 12 GDP + PAS_chr1-3_0091_M8_GNG_G3  (Golgi)

8433. PAS chr1-3 0091 M8 GLNG Golgi N linked glycosylation II sec Mnn2pA complex (PAS_chr1-3_0091_GLNG_Golgi_N_linked_glycosylation_II_sec_Mnn2pA_complex)
   0.4 GDP-D-mannose + PAS_chr1-3_0091_M8_GNG_G3 → 0.4 GDP + PAS_chr1-3_0091_M8_GNG_G4  (Golgi)

8434. PAS_chr1-3_0091_M8_GNG_G4 Mature (PAS_chr1-3_0091_Mature)
   PAS_chr1-3_0091_M8_GNG_G4 → PAS_chr1-3_0091_M8_GNG_G4_mature  (Golgi)

8435. PAS chr1-3 0091 M8 GLNG Golgi N linked glycosylation II sec Mnn2pB complex (PAS_chr1-3_0091_GLNG_Golgi_N_linked_glycosylation_II_sec_Mnn2pB_complex)
   0.4 GDP-D-mannose + PAS_chr1-3_0091_M8_GNG_G3 → 0.4 GDP + PAS_chr1-3_0091_M8_GNG_G4  (Golgi)

8436. PAS chr1-3 0091 M8 GLNG Golgi N linked glycosylation II sec Mnn2pC complex (PAS_chr1-3_0091_GLNG_Golgi_N_linked_glycosylation_II_sec_Mnn2pC_complex)
   0.4 GDP-D-mannose + PAS_chr1-3_0091_M8_GNG_G3 → 0.4 GDP + PAS_chr1-3_0091_M8_GNG_G4  (Golgi)

8437. PAS_chr1-3_0091_M8_GNG_G4_mature_GLER3_final demand (PAS_chr1-3_0091_GLER3_Final_demand)
   PAS_chr1-3_0091_mature → PAS_chr1-3_0091_folding  (endoplasmic reticulum)

8438. PAS_chr1-3_0161_degradation_misfolding_c
   PAS_chr1-3_0161_misfolding → PAS_chr1-3_0161_subunit  (cytoplasm)

8439. r_PAS_chr1-3_0161_subunit_degradation
   171 H2O + 171 ATP + PAS_chr1-3_0161_subunit → 171 H+ + 171 Phosphate + 5 L-Glutamine + 6 L-Glutamate + 171 ADP + 9 L-Methionine + 19 L-Serine + 4 L-Alanine + 8 L-Aspartate + 3 Glycine + 8 L-Asparagine + 8 L-Arginine + 5 L-Tryptophan + 8 L-Phenylalanine + 11 L-Lysine + 3 L-Tyrosine + 7 L-Threonine + 18 L-Leucine + 2 L-Histidine + 4 L-Valine + 2 L-Proline + 3 L-Isoleucine  (cytoplasm)

8440. PAS chr1-3 0161 GPI G6 M8 GLNG Golgi N linked glycosylation I sec Och1p complex (PAS_chr1-3_0161_GLNG_Golgi_N_linked_glycosylation_I_sec_Och1p_complex)
   GDP-D-mannose + PAS_chr1-3_0161_GPI_G6_M8 → GDP + PAS_chr1-3_0161_GPI_G6_M8_GNG_G1  (Golgi)

8441. PAS chr1-3 0161 GPI G6 M8 GLNG Golgi N linked glycosylation II sec MPOLI complex (PAS_chr1-3_0161_GLNG_Golgi_N_linked_glycosylation_II_sec_MPOLI_complex)
   1.8 GDP-D-mannose + PAS_chr1-3_0161_GPI_G6_M8_GNG_G1 → 1.8 GDP + PAS_chr1-3_0161_GPI_G6_M8_GNG_G2  (Golgi)

8442. PAS chr1-3 0161 GPI G6 M8 GLNG Golgi N linked glycosylation III sec MPoLII complex (PAS_chr1-3_0161_GLNG_Golgi_N_linked_glycosylation_III_sec_MPoLII_complex)
   6 GDP-D-mannose + PAS_chr1-3_0161_GPI_G6_M8_GNG_G2 → 6 GDP + PAS_chr1-3_0161_GPI_G6_M8_GNG_G3  (Golgi)

8443. PAS chr1-3 0161 GPI G6 M8 GLNG Golgi N linked glycosylation II sec Mnn2pA complex (PAS_chr1-3_0161_GLNG_Golgi_N_linked_glycosylation_II_sec_Mnn2pA_complex)
   0.2 GDP-D-mannose + PAS_chr1-3_0161_GPI_G6_M8_GNG_G3 → 0.2 GDP + PAS_chr1-3_0161_GPI_G6_M8_GNG_G4  (Golgi)

8444. PAS_chr1-3_0161_GPI_G6_M8_GNG_G4 Mature (PAS_chr1-3_0161_Mature)
   PAS_chr1-3_0161_GPI_G6_M8_GNG_G4 → PAS_chr1-3_0161_GPI_G6_M8_GNG_G4_mature  (Golgi)

8445. PAS chr1-3 0161 GPI G6 M8 GLNG Golgi N linked glycosylation II sec Mnn2pB complex (PAS_chr1-3_0161_GLNG_Golgi_N_linked_glycosylation_II_sec_Mnn2pB_complex)
   0.2 GDP-D-mannose + PAS_chr1-3_0161_GPI_G6_M8_GNG_G3 → 0.2 GDP + PAS_chr1-3_0161_GPI_G6_M8_GNG_G4  (Golgi)

8446. PAS chr1-3 0161 GPI G6 M8 GLNG Golgi N linked glycosylation II sec Mnn2pC complex (PAS_chr1-3_0161_GLNG_Golgi_N_linked_glycosylation_II_sec_Mnn2pC_complex)
   0.2 GDP-D-mannose + PAS_chr1-3_0161_GPI_G6_M8_GNG_G3 → 0.2 GDP + PAS_chr1-3_0161_GPI_G6_M8_GNG_G4  (Golgi)

8447. PAS_chr1-3_0202_degradation_misfolding_c
   PAS_chr1-3_0202_misfolding → PAS_chr1-3_0202_subunit  (cytoplasm)

8448. r_PAS_chr1-3_0202_subunit_degradation
   594 H2O + 594 ATP + PAS_chr1-3_0202_subunit → 594 H+ + 594 Phosphate + 22 L-Glutamine + 17 L-Glutamate + 594 ADP + 16 L-Methionine + 34 L-Serine + 31 L-Alanine + 14 L-Aspartate + 41 Glycine + 10 L-Asparagine + 14 L-Arginine + 5 L-Tryptophan + 30 L-Phenylalanine + 22 L-Lysine + 17 L-Tyrosine + 31 L-Threonine + 3 L-Cysteine + 57 L-Leucine + 3 L-Histidine + 36 L-Valine + 21 L-Proline + 34 L-Isoleucine  (cytoplasm)

8449. PAS chr1-3 0202 OG M1 GLOG Golgi O linked manosylation I sec KTR complex (PAS_chr1-3_0202_GLOG_Golgi_O_linked_manosylation_I_sec_KTR_complex)
   2 GDP-D-mannose + PAS_chr1-3_0202_OG_M1 → 2 GDP + PAS_chr1-3_0202_OG_M1_GOG_G1  (Golgi)

8450. PAS_chr1-3_0202_OG_M1_GOG_G1 Mature (PAS_chr1-3_0202_Mature)
   PAS_chr1-3_0202_OG_M1_GOG_G1 → PAS_chr1-3_0202_OG_M1_GOG_G1_mature  (Golgi)

8451. PAS chr1-3 0209 GPI G6 ERAD sec Dsk2p Rad23p Uba1p complex (PAS_chr1-3_0209_ERAD7C_sec_Dsk2p_Rad23p_Uba1p_complex)
   PAS_chr1-3_0209_GPI_G6_misf_G6 → PAS_chr1-3_0209_misfolding  (cytoplasm)

8452. PAS_chr1-3_0209_degradation_misfolding_c
   PAS_chr1-3_0209_misfolding → PAS_chr1-3_0209_subunit  (cytoplasm)

8453. r_PAS_chr1-3_0209_subunit_degradation
   351 H2O + 351 ATP + PAS_chr1-3_0209_subunit → 351 H+ + 351 Phosphate + 28 L-Glutamine + 26 L-Glutamate + 351 ADP + 7 L-Methionine + 13 L-Serine + 16 L-Alanine + 18 L-Aspartate + 9 Glycine + 22 L-Asparagine + 9 L-Arginine + 2 L-Tryptophan + 13 L-Phenylalanine + 17 L-Lysine + 10 L-Tyrosine + 5 L-Threonine + L-Cysteine + 35 L-Leucine + L-Histidine + 12 L-Valine + 3 L-Proline + 24 L-Isoleucine  (cytoplasm)

8454. PAS_chr1-3_0209_GPI_G6 Mature (PAS_chr1-3_0209_Mature)
   PAS_chr1-3_0209_GPI_G6 → PAS_chr1-3_0209_GPI_G6_mature  (Golgi)

8455. PAS_chr1-3_0236_degradation_misfolding_c
   PAS_chr1-3_0236_misfolding → PAS_chr1-3_0236_subunit  (cytoplasm)

8456. r_PAS_chr1-3_0236_subunit_degradation
   218 H2O + 218 ATP + PAS_chr1-3_0236_subunit → 218 H+ + 218 Phosphate + 10 L-Glutamine + 7 L-Glutamate + 218 ADP + 5 L-Methionine + 9 L-Serine + 8 L-Alanine + 9 L-Aspartate + 5 Glycine + 2 L-Asparagine + 7 L-Arginine + 4 L-Tryptophan + 16 L-Phenylalanine + 10 L-Lysine + 10 L-Tyrosine + 4 L-Threonine + 3 L-Cysteine + 25 L-Leucine + 4 L-Histidine + 10 L-Valine + 9 L-Proline + 12 L-Isoleucine  (cytoplasm)

8457. PAS chr1-3 0236 M8 GLNG Golgi N linked glycosylation I sec Och1p complex (PAS_chr1-3_0236_GLNG_Golgi_N_linked_glycosylation_I_sec_Och1p_complex)
   GDP-D-mannose + PAS_chr1-3_0236_M8 → GDP + PAS_chr1-3_0236_M8_GNG_G1  (Golgi)

8458. PAS chr1-3 0236 M8 GLNG Golgi N linked glycosylation II sec MPOLI complex (PAS_chr1-3_0236_GLNG_Golgi_N_linked_glycosylation_II_sec_MPOLI_complex)
   1.8 GDP-D-mannose + PAS_chr1-3_0236_M8_GNG_G1 → 1.8 GDP + PAS_chr1-3_0236_M8_GNG_G2  (Golgi)

8459. PAS chr1-3 0236 M8 GLNG Golgi N linked glycosylation III sec MPoLII complex (PAS_chr1-3_0236_GLNG_Golgi_N_linked_glycosylation_III_sec_MPoLII_complex)
   6 GDP-D-mannose + PAS_chr1-3_0236_M8_GNG_G2 → 6 GDP + PAS_chr1-3_0236_M8_GNG_G3  (Golgi)

8460. PAS chr1-3 0236 M8 GLNG Golgi N linked glycosylation II sec Mnn2pA complex (PAS_chr1-3_0236_GLNG_Golgi_N_linked_glycosylation_II_sec_Mnn2pA_complex)
   0.2 GDP-D-mannose + PAS_chr1-3_0236_M8_GNG_G3 → 0.2 GDP + PAS_chr1-3_0236_M8_GNG_G4  (Golgi)

8461. PAS_chr1-3_0236_M8_GNG_G4 Mature (PAS_chr1-3_0236_Mature)
   PAS_chr1-3_0236_M8_GNG_G4 → PAS_chr1-3_0236_M8_GNG_G4_mature  (Golgi)

8462. PAS chr1-3 0236 M8 GLNG Golgi N linked glycosylation II sec Mnn2pB complex (PAS_chr1-3_0236_GLNG_Golgi_N_linked_glycosylation_II_sec_Mnn2pB_complex)
   0.2 GDP-D-mannose + PAS_chr1-3_0236_M8_GNG_G3 → 0.2 GDP + PAS_chr1-3_0236_M8_GNG_G4  (Golgi)

8463. PAS chr1-3 0236 M8 GLNG Golgi N linked glycosylation II sec Mnn2pC complex (PAS_chr1-3_0236_GLNG_Golgi_N_linked_glycosylation_II_sec_Mnn2pC_complex)
   0.2 GDP-D-mannose + PAS_chr1-3_0236_M8_GNG_G3 → 0.2 GDP + PAS_chr1-3_0236_M8_GNG_G4  (Golgi)

8464. PAS_chr1-4_0037_degradation_misfolding_c
   PAS_chr1-4_0037_misfolding → PAS_chr1-4_0037_subunit  (cytoplasm)

8465. r_PAS_chr1-4_0037_subunit_degradation
   860 H2O + 860 ATP + PAS_chr1-4_0037_subunit → 860 H+ + 860 Phosphate + 20 L-Glutamine + 60 L-Glutamate + 860 ADP + 10 L-Methionine + 40 L-Serine + 39 L-Alanine + 43 L-Aspartate + 45 Glycine + 36 L-Asparagine + 21 L-Arginine + 4 L-Tryptophan + 33 L-Phenylalanine + 61 L-Lysine + 33 L-Tyrosine + 31 L-Threonine + 6 L-Cysteine + 59 L-Leucine + 12 L-Histidine + 30 L-Valine + 37 L-Proline + 43 L-Isoleucine  (cytoplasm)

8466. PAS chr1-4 0037 M8 GLNG Golgi N linked glycosylation I sec Och1p complex (PAS_chr1-4_0037_GLNG_Golgi_N_linked_glycosylation_I_sec_Och1p_complex)
   GDP-D-mannose + PAS_chr1-4_0037_M8 → GDP + PAS_chr1-4_0037_M8_GNG_G1  (Golgi)

8467. PAS chr1-4 0037 M8 GLNG Golgi N linked glycosylation II sec MPOLI complex (PAS_chr1-4_0037_GLNG_Golgi_N_linked_glycosylation_II_sec_MPOLI_complex)
   1.8 GDP-D-mannose + PAS_chr1-4_0037_M8_GNG_G1 → 1.8 GDP + PAS_chr1-4_0037_M8_GNG_G2  (Golgi)

8468. PAS chr1-4 0037 M8 GLNG Golgi N linked glycosylation III sec MPoLII complex (PAS_chr1-4_0037_GLNG_Golgi_N_linked_glycosylation_III_sec_MPoLII_complex)
   6 GDP-D-mannose + PAS_chr1-4_0037_M8_GNG_G2 → 6 GDP + PAS_chr1-4_0037_M8_GNG_G3  (Golgi)

8469. PAS chr1-4 0037 M8 GLNG Golgi N linked glycosylation II sec Mnn2pA complex (PAS_chr1-4_0037_GLNG_Golgi_N_linked_glycosylation_II_sec_Mnn2pA_complex)
   0.2 GDP-D-mannose + PAS_chr1-4_0037_M8_GNG_G3 → 0.2 GDP + PAS_chr1-4_0037_M8_GNG_G4  (Golgi)

8470. PAS_chr1-4_0037_M8_GNG_G4 Mature (PAS_chr1-4_0037_Mature)
   PAS_chr1-4_0037_M8_GNG_G4 → PAS_chr1-4_0037_M8_GNG_G4_mature  (Golgi)

8471. PAS chr1-4 0037 M8 GLNG Golgi N linked glycosylation II sec Mnn2pB complex (PAS_chr1-4_0037_GLNG_Golgi_N_linked_glycosylation_II_sec_Mnn2pB_complex)
   0.2 GDP-D-mannose + PAS_chr1-4_0037_M8_GNG_G3 → 0.2 GDP + PAS_chr1-4_0037_M8_GNG_G4  (Golgi)

8472. PAS chr1-4 0037 M8 GLNG Golgi N linked glycosylation II sec Mnn2pC complex (PAS_chr1-4_0037_GLNG_Golgi_N_linked_glycosylation_II_sec_Mnn2pC_complex)
   0.2 GDP-D-mannose + PAS_chr1-4_0037_M8_GNG_G3 → 0.2 GDP + PAS_chr1-4_0037_M8_GNG_G4  (Golgi)

8473. PAS_chr1-4_0091 folding into m (PAS_chr1-4_0091_folding_m)
   PAS_chr1-4_0091_peptide → PAS_chr1-4_0091_folding  (mitochondrion)

8474. PAS_chr1-4_0091 Misfolding (PAS_chr1-4_0091_misfold_m)
   PAS_chr1-4_0091_folding → PAS_chr1-4_0091_misfolding  (mitochondrion)

8475. PAS_chr1-4_0091 Misfolding (PAS_chr1-4_0091_degradation_misfolding_m)
   PAS_chr1-4_0091_misfolding → PAS_chr1-4_0091_subunit  (mitochondrion)

8476. PAS_chr1-4_0629_degradation_misfolding_c
   PAS_chr1-4_0629_misfolding → PAS_chr1-4_0629_subunit  (cytoplasm)

8477. r_PAS_chr1-4_0629_subunit_degradation
   595 H2O + 595 ATP + PAS_chr1-4_0629_subunit → 595 H+ + 595 Phosphate + 14 L-Glutamine + 14 L-Glutamate + 595 ADP + 2 L-Methionine + 44 L-Serine + 31 L-Alanine + 12 L-Aspartate + 34 Glycine + 25 L-Asparagine + 9 L-Arginine + 6 L-Tryptophan + 39 L-Phenylalanine + 19 L-Lysine + 19 L-Tyrosine + 25 L-Threonine + 3 L-Cysteine + 68 L-Leucine + L-Histidine + 42 L-Valine + 19 L-Proline + 33 L-Isoleucine  (cytoplasm)

8478. PAS chr1-4 0629 OG M1 M8 GLNG Golgi N linked glycosylation I sec Och1p complex (PAS_chr1-4_0629_GLNG_Golgi_N_linked_glycosylation_I_sec_Och1p_complex)
   2 GDP-D-mannose + PAS_chr1-4_0629_OG_M1_M8 → 2 GDP + PAS_chr1-4_0629_OG_M1_M8_GNG_G1  (Golgi)

8479. PAS chr1-4 0629 OG M1 M8 GLNG Golgi N linked glycosylation II sec MPOLI complex (PAS_chr1-4_0629_GLNG_Golgi_N_linked_glycosylation_II_sec_MPOLI_complex)
   3.6 GDP-D-mannose + PAS_chr1-4_0629_OG_M1_M8_GNG_G1 → 3.6 GDP + PAS_chr1-4_0629_OG_M1_M8_GNG_G2  (Golgi)

8480. PAS chr1-4 0629 OG M1 M8 GLNG Golgi N linked glycosylation III sec MPoLII complex (PAS_chr1-4_0629_GLNG_Golgi_N_linked_glycosylation_III_sec_MPoLII_complex)
   12 GDP-D-mannose + PAS_chr1-4_0629_OG_M1_M8_GNG_G2 → 12 GDP + PAS_chr1-4_0629_OG_M1_M8_GNG_G3  (Golgi)

8481. PAS chr1-4 0629 OG M1 M8 GLNG Golgi N linked glycosylation II sec Mnn2pA complex (PAS_chr1-4_0629_GLNG_Golgi_N_linked_glycosylation_II_sec_Mnn2pA_complex)
   0.4 GDP-D-mannose + PAS_chr1-4_0629_OG_M1_M8_GNG_G3 → 0.4 GDP + PAS_chr1-4_0629_OG_M1_M8_GNG_G4  (Golgi)

8482. PAS chr1-4 0629 OG M1 M8 GNG G4 GLOG Golgi O linked manosylation I sec KTR complex (PAS_chr1-4_0629_GLOG_Golgi_O_linked_manosylation_I_sec_KTR_complex)
   2 GDP-D-mannose + PAS_chr1-4_0629_OG_M1_M8_GNG_G4 → 2 GDP + PAS_chr1-4_0629_OG_M1_M8_GNG_G4_GOG_G1  (Golgi)

8483. PAS_chr1-4_0629_OG_M1_M8_GNG_G4_GOG_G1 Mature (PAS_chr1-4_0629_Mature)
   PAS_chr1-4_0629_OG_M1_M8_GNG_G4_GOG_G1 → PAS_chr1-4_0629_OG_M1_M8_GNG_G4_GOG_G1_mature  (Golgi)

8484. PAS chr1-4 0629 OG M1 M8 GLNG Golgi N linked glycosylation II sec Mnn2pB complex (PAS_chr1-4_0629_GLNG_Golgi_N_linked_glycosylation_II_sec_Mnn2pB_complex)
   0.4 GDP-D-mannose + PAS_chr1-4_0629_OG_M1_M8_GNG_G3 → 0.4 GDP + PAS_chr1-4_0629_OG_M1_M8_GNG_G4  (Golgi)

8485. PAS chr1-4 0629 OG M1 M8 GLNG Golgi N linked glycosylation II sec Mnn2pC complex (PAS_chr1-4_0629_GLNG_Golgi_N_linked_glycosylation_II_sec_Mnn2pC_complex)
   0.4 GDP-D-mannose + PAS_chr1-4_0629_OG_M1_M8_GNG_G3 → 0.4 GDP + PAS_chr1-4_0629_OG_M1_M8_GNG_G4  (Golgi)

8486. PAS_chr2-1_0039 folding into v (PAS_chr2-1_0039_folding_v)
   PAS_chr2-1_0039_peptide → PAS_chr2-1_0039_folding  (vacuole)

8487. sec_Arf1p_Sec3p_Sec5p_Sec6p_Sec8p_Sec10p_Sec15p_Exo70p_Exo84p_Sec4p_Chc1p_Clc1p_complex_formation
   PAS_chr3_1229_folding [vacuole] + PAS_chr2-2_0087_folding [Golgi] + PAS_chr1-4_0158_folding [cytoplasm] + PAS_chr1-4_0546_folding [cytoplasm] + PAS_chr1-4_0550_folding [cytoplasm] + PAS_chr1-4_0452_folding [cytoplasm] + PAS_chr2-1_0039_folding [vacuole] + PAS_chr1-4_0334_folding [cytoplasm] + PAS_chr2-1_0297_folding [cytoplasm] + PAS_chr4_0695_folding [cytoplasm] + PAS_chr4_0078_folding [cytoplasm] + PAS_chr3_0143_folding [cytoplasm] → sec_Arf1p_Sec3p_Sec5p_Sec6p_Sec8p_Sec10p_Sec15p_Exo70p_Exo84p_Sec4p_Chc1p_Clc1p_complex [cytoplasm]

8488. PAS_chr2-1_0039 Misfolding (PAS_chr2-1_0039_misfold_v)
   PAS_chr2-1_0039_folding → PAS_chr2-1_0039_misfolding  (vacuole)

8489. PAS_chr2-1_0039 Misfolding (PAS_chr2-1_0039_degradation_misfolding_v)
   PAS_chr2-1_0039_misfolding → PAS_chr2-1_0039_subunit  (vacuole)

8490. PAS_chr2-1_0287_degradation_misfolding_c
   PAS_chr2-1_0287_misfolding → PAS_chr2-1_0287_subunit  (cytoplasm)

8491. r_PAS_chr2-1_0287_subunit_degradation
   405 H2O + 405 ATP + PAS_chr2-1_0287_subunit → 405 H+ + 405 Phosphate + 13 L-Glutamine + 10 L-Glutamate + 405 ADP + 9 L-Methionine + 24 L-Serine + 14 L-Alanine + 9 L-Aspartate + 22 Glycine + 13 L-Asparagine + 14 L-Arginine + 5 L-Tryptophan + 28 L-Phenylalanine + 17 L-Lysine + 19 L-Tyrosine + 15 L-Threonine + 37 L-Leucine + 4 L-Histidine + 25 L-Valine + 11 L-Proline + 24 L-Isoleucine  (cytoplasm)

8492. PAS chr2-1 0287 OG M1 M8 GLNG Golgi N linked glycosylation I sec Och1p complex (PAS_chr2-1_0287_GLNG_Golgi_N_linked_glycosylation_I_sec_Och1p_complex)
   GDP-D-mannose + PAS_chr2-1_0287_OG_M1_M8 → GDP + PAS_chr2-1_0287_OG_M1_M8_GNG_G1  (Golgi)

8493. PAS chr2-1 0287 OG M1 M8 GLNG Golgi N linked glycosylation II sec MPOLI complex (PAS_chr2-1_0287_GLNG_Golgi_N_linked_glycosylation_II_sec_MPOLI_complex)
   1.8 GDP-D-mannose + PAS_chr2-1_0287_OG_M1_M8_GNG_G1 → 1.8 GDP + PAS_chr2-1_0287_OG_M1_M8_GNG_G2  (Golgi)

8494. PAS chr2-1 0287 OG M1 M8 GLNG Golgi N linked glycosylation III sec MPoLII complex (PAS_chr2-1_0287_GLNG_Golgi_N_linked_glycosylation_III_sec_MPoLII_complex)
   6 GDP-D-mannose + PAS_chr2-1_0287_OG_M1_M8_GNG_G2 → 6 GDP + PAS_chr2-1_0287_OG_M1_M8_GNG_G3  (Golgi)